Path2Models BMID000000142463: Purine metabolism
Organism: Wolbachia endosymbiont of Drosophila simulans wHa
50 reactions and 33 genes.
The model assigns no subsystems; reactions are grouped by the KEGG pathway of their KEGG reaction, so a group may be only a fragment of its pathway. Arrows are two-way because the pipeline did not curate directions.

1. ATP:D-ribose-5-phosphate diphosphotransferase (MNXR55861_i), EC 2.7.6.1
   H(+) + AMP + 5-phosphoribosyl diphosphate <-> ATP + D-ribose 5-phosphate  (intracellular)
   Genes: wHa_00280

2. 5-phosphoribosylamine:diphosphate phospho-alpha-D-ribosyltransferase (glutamate-amidating) (MNXR55597_i), EC 2.4.2.14
   H2O + L-glutamine zwitterion + 5-phosphoribosyl diphosphate <-> diphosphate(3-) + 5-phosphonato-D-ribosylaminium(1-) + L-glutamate  (intracellular)
   Genes: wHa_09280

3. Xanthosine-5'-phosphate:L-glutamine amido-ligase (AMP-forming) (MNXR32727_i), EC 6.3.4.1, 6.3.5.2
   H2O + 5'-xanthylate(2-) + ATP + L-glutamine zwitterion <-> 2 H(+) + diphosphate(3-) + GMP(3-) + AMP + L-glutamate  (intracellular)
   Genes: wHa_01540

4. 5'-Phosphoribosylformylglycinamide:L-glutamine amido-ligase (ADP-forming) (MNXR55855_i), EC 6.3.5.3
   H2O + ATP + L-glutamine zwitterion + N(2)-formyl-N(1)-(5-phospho-D-ribosyl)glycinamide(2-) <-> H(+) + 2-(Formamido)-N1-(5-prime-phosphoribosyl)acetamidine + ADP + L-glutamate + phosphate  (intracellular)
   Genes: wHa_07720 or wHa_08520

5. 2-(Formamido)-N1-(5-phosphoribosyl)acetamidine cyclo-ligase (ADP-forming) (MNXR55853_i), EC 6.3.3.1
   H(+) + ATP + 2-(Formamido)-N1-(5-prime-phosphoribosyl)acetamidine <-> H(+) + 5-amino-1-(5-phosphonato-D-ribosyl)imidazol-3-ium + ADP + phosphate  (intracellular)
   Genes: wHa_08570

6. 5-amino-1-(5-phospho-D-ribosyl)imidazole:carbon-dioxide ligase (ADP-forming) (MNXR590_i), EC 6.3.4.18
   2 H(+) + 5-carboxylatoamino-1-(5-O-phosphonato-D-ribosyl)imidazole(3-) + ADP + phosphate <-> ATP + 5-amino-1-(5-phosphonato-D-ribosyl)imidazol-3-ium + bicarbonate  (intracellular)
   Genes: wHa_09550

7. Xanthosine-5'-phosphate:ammonia ligase (AMP-forming) (MNXR2788_i), EC 6.3.4.1, 6.3.5.2
   2 H(+) + diphosphate(3-) + GMP(3-) + AMP <-> NH4(+) + 5'-xanthylate(2-) + ATP  (intracellular)
   Genes: wHa_01540

8. IMP:NAD+ oxidoreductase (MNXR3100_i), EC 1.1.1.205
   H(+) + NADH(2-) + 5'-xanthylate(2-) <-> IMP(2-) + H2O + NAD(+)  (intracellular)
   Genes: wHa_01390

9. IMP:L-aspartate ligase (GDP-forming) (MNXR54990_i), EC 6.3.4.4
   H(+) + IMP(2-) + L-aspartate(1-) + GTP <-> 2 H(+) + GDP(2-) + N(6)-(1,2-dicarboxylatoethyl)-AMP(4-) + phosphate  (intracellular)
   Genes: wHa_05040

10. N6-(1,2-dicarboxyethyl)AMP AMP-lyase (fumarate-forming) (MNXR514_i), EC 4.3.2.2
   AMP + fumarate(2-) <-> N(6)-(1,2-dicarboxylatoethyl)-AMP(4-)  (intracellular)
   Genes: wHa_06660

11. 2'-Deoxyguanosine 5'-diphosphate:oxidized-thioredoxin 2'-oxidoreductase (MNXR55888_i), EC 1.17.4.1
   thioredoxin + GDP(2-) <-> thioredoxin disulfide + H2O + dGDP  (intracellular)
   Genes: wHa_01550 or wHa_01940

12. ATP:dGMP phosphotransferase (MNXR55214_i), EC 2.7.4.12, 2.7.4.8
   dGDP + ADP <-> ATP + dGMP(2-)  (intracellular)
   Genes: wHa_03360

13. 2'-Deoxyguanosine 5'-monophosphate phosphohydrolase (MNXR3881_i), EC 3.1.3.2, 3.1.3.31, 3.1.3.5, 3.1.3.6, 3.6.1.11
   H2O + dGMP(2-) <-> 2'-deoxyguanosine + phosphate  (intracellular)
   Genes: wHa_09000

14. dGTP triphosphohydrolase (MNXR3905_i), EC 3.1.5.1
   H2O + dGTP(3-) <-> H(+) + triphosphate(4-) + 2'-deoxyguanosine  (intracellular)
   Genes: wHa_06000

15. ATP:deoxyguanosine 5'-phosphotransferase (MNXR1527_i), EC 2.7.1.113, 2.7.1.74
   H(+) + dGMP(2-) + ADP <-> ATP + 2'-deoxyguanosine  (intracellular)
   Genes: wHa_09000

16. ATP:dGDP phosphotransferase (MNXR55762_i), EC 2.7.4.6
   H(+) + ATP + dGDP <-> dGTP(3-) + ADP  (intracellular)
   Genes: wHa_09870

17. Deoxyguanosine 5'-triphosphate:DNA deoxynucleotidyltransferase (DNA-directed) (MNXR14583_i), EC 2.7.7.7
   diphosphate(3-) + DNA <-> dGTP(3-) + DNA  (intracellular)
   Genes: wHa_01230 or wHa_04800 or wHa_06620 or wHa_06910 or wHa_08370 or wHa_08850 or wHa_08910

18. dGTP:pyruvate 2-O-phosphotransferase (MNXR59293_i), EC 2.7.1.40
   pyruvate + dGTP(3-) <-> H(+) + dGDP + phosphoenolpyruvate  (intracellular)
   Genes: wHa_09870

19. ATP:pyruvate 2-O-phosphotransferase (MNXR4545_i), EC 2.7.1.40
   pyruvate + ATP <-> H(+) + ADP + phosphoenolpyruvate  (intracellular)
   Genes: wHa_09870

20. dATP:pyruvate 2-O-phosphotransferase (MNXR59224_i), EC 2.7.1.40
   pyruvate + dATP <-> H(+) + dADP + phosphoenolpyruvate  (intracellular)
   Genes: wHa_09870

21. ATP:dADP phosphotransferase (MNXR55765_i), EC 2.7.4.6
   ATP + dADP <-> dATP + ADP  (intracellular)
   Genes: wHa_09870

22. Deoxyadenosine 5'-triphosphate:DNA deoxynucleotidyltransferase (DNA-directed) (MNXR14582_i), EC 2.7.7.7
   diphosphate(3-) + DNA <-> dATP + DNA  (intracellular)
   Genes: wHa_01230 or wHa_04800 or wHa_06620 or wHa_06910 or wHa_08370 or wHa_08850 or wHa_08910

23. 2'-Deoxyadenosine 5'-diphosphate:oxidized-thioredoxin 2'-oxidoreductase (MNXR55886_i), EC 1.17.4.1
   thioredoxin + ADP <-> thioredoxin disulfide + H2O + dADP  (intracellular)
   Genes: wHa_01550 or wHa_01940

24. ATP:dAMP phosphotransferase (MNXR55198_i), EC 2.7.4.11, 2.7.4.3
   dADP + ADP <-> ATP + dAMP  (intracellular)
   Genes: wHa_05590

25. 2'-Deoxyadenosine 5'-monophosphate phosphohydrolase (MNXR3879_i), EC 3.1.3.5
   H2O + dAMP <-> 2'-deoxyadenosine + phosphate  (intracellular)
   Genes: wHa_09000

26. ATP:deoxyadenosine 5'-phosphotransferase (MNXR1405_i), EC 2.7.1.74, 2.7.1.76
   H(+) + dAMP + ADP <-> ATP + 2'-deoxyadenosine  (intracellular)
   Genes: wHa_09000

27. GTP:pyruvate 2-O-phosphotransferase (MNXR59149_i), EC 2.7.1.40
   H(+) + pyruvate + GTP <-> H(+) + GDP(2-) + phosphoenolpyruvate  (intracellular)
   Genes: wHa_09870

28. ATP:GMP phosphotransferase (MNXR55568_i), EC 2.7.4.8
   H(+) + GMP(3-) + ATP <-> GDP(2-) + ADP  (intracellular)
   Genes: wHa_03360

29. polyribonucleotide:phosphate guanylyltransferase (MNXR59154_i), EC 2.7.7.8
   A 3'-phosphopolynucleotide + phosphate <-> GDP(2-) + A 3'-phosphopolynucleotide  (intracellular)
   Genes: wHa_07550

30. polyribonucleotide:phosphate adenylyltransferase (MNXR59152_i), EC 2.7.7.8
   A 3'-phosphopolynucleotide + phosphate <-> A 3'-phosphopolynucleotide + ADP  (intracellular)
   Genes: wHa_07550

31. ATP:polynucleotide adenylyltransferase (MNXR59150_i), EC 2.7.7.19, 2.7.7.48, 2.7.7.6
   ATP + A 3'-phosphopolynucleotide <-> diphosphate(3-) + A 3'-phosphopolynucleotide  (intracellular)
   Genes: wHa_00210 or wHa_05560 or wHa_10860

32. GTP:RNA guanylyltransferase (DNA-directed) (MNXR59156_i), EC 2.7.7.48, 2.7.7.6
   A 3'-phosphopolynucleotide + GTP <-> diphosphate(3-) + A 3'-phosphopolynucleotide  (intracellular)
   Genes: wHa_00210 or wHa_05560 or wHa_10860

33. ATP:GDP phosphotransferase (MNXR55757_i), EC 2.7.4.6, 2.7.4.8
   H(+) + GTP + ADP <-> ATP + GDP(2-)  (intracellular)
   Genes: wHa_09870

34. Inosine 5'-monophosphate phosphohydrolase (MNXR3873_i), EC 3.1.3.1, 3.1.3.31, 3.1.3.5
   inosine + phosphate <-> IMP(2-) + H2O  (intracellular)
   Genes: wHa_09000

35. IMP 1,2-hydrolase (decyclizing) (MNXR3099_i), EC 2.1.2.3, 3.5.4.10
   IMP(2-) + H2O <-> 5-formamido-1-(5-phospho-D-ribosyl)imidazole-4-carboxamide(2-)  (intracellular)
   Genes: wHa_07480

36. 10-Formyltetrahydrofolate:5'-phosphoribosyl-5-amino-4-imidazolecarboxamide formyltransferase (MNXR588_i), EC 2.1.2.3
   10-formyltetrahydrofolate(2-) + 5-amino-1-(5-phospho-D-ribosyl)imidazole-4-carboxamide(2-) <-> 5-formamido-1-(5-phospho-D-ribosyl)imidazole-4-carboxamide(2-) + (6S)-5,6,7,8-tetrahydrofolate  (intracellular)
   Genes: wHa_07480 or wHa_06480

37. 5-formaminoimidazole-4-carboxamide-1-beta-D-ribofuranosyl 5'-monophosphate synthetase (MNXR589_i), EC 6.3.4.-
   ATP + 5-amino-1-(5-phospho-D-ribosyl)imidazole-4-carboxamide(2-) + formate <-> 5-formamido-1-(5-phospho-D-ribosyl)imidazole-4-carboxamide(2-) + ADP + phosphate  (intracellular)
   Genes: wHa_07480

38. 10-Formyltetrahydrofolate:5'-phosphoribosylglycinamide formyltransferase (MNXR2551_i), EC 2.1.2.2
   H(+) + N(2)-formyl-N(1)-(5-phospho-D-ribosyl)glycinamide(2-) + (6S)-5,6,7,8-tetrahydrofolate <-> 10-formyltetrahydrofolate(2-) + N(1)-(5-phospho-D-ribosyl)glycinamide(1-)  (intracellular)
   Genes: wHa_06480 or wHa_07480

39. 5-Phospho-D-ribosylamine:glycine ligase (ADP-forming) (MNXR4421_i), EC 6.3.4.13
   H(+) + N(1)-(5-phospho-D-ribosyl)glycinamide(1-) + ADP + phosphate <-> glycine + ATP + 5-phosphonato-D-ribosylaminium(1-)  (intracellular)
   Genes: wHa_00250

40. Xanthosine 5'-phosphate phosphohydrolase (MNXR3872_i), EC 3.1.3.5
   H2O + 5'-xanthylate(2-) <-> xanthosine + phosphate  (intracellular)
   Genes: wHa_09000

41. Guanosine 5'-monophosphate phosphohydrolase (MNXR3882_i), EC 3.1.3.1, 3.1.3.2, 3.1.3.25, 3.1.3.31, 3.1.3.5, 3.1.3.6, 3.6.1.11
   guanosine + phosphate <-> GMP(3-) + H2O  (intracellular)
   Genes: wHa_09000

42. 1-(5'-Phosphoribosyl)-5-amino-4-(N-succinocarboxamide)-imidazole AMP-lyase (MNXR515_i), EC 4.3.2.2
   (2S)-2-[5-amino-1-(5-O-phosphonato-beta-D-ribosyl)imidazole-4-carboxamido]succinate <-> 5-amino-1-(5-phospho-D-ribosyl)imidazole-4-carboxamide(2-) + fumarate(2-)  (intracellular)
   Genes: wHa_06660

43. 1-(5-Phosphoribosyl)-5-amino-4-carboxyimidazole:L-aspartate ligase (ADP-forming) (MNXR4425_i), EC 6.3.2.6
   H(+) + (2S)-2-[5-amino-1-(5-O-phosphonato-beta-D-ribosyl)imidazole-4-carboxamido]succinate + ADP + phosphate <-> ATP + L-aspartate(1-) + 5-amino-1-(5-phosphonato-D-ribosyl)imidazole-4-carboxylate  (intracellular)
   Genes: wHa_08560

44. 5-carboxyamino-1-(5-phospho-D-ribosyl)imidazole carboxymutase (MNXR591_i), EC 5.4.99.18
   5-amino-1-(5-phosphonato-D-ribosyl)imidazole-4-carboxylate <-> 5-carboxylatoamino-1-(5-O-phosphonato-D-ribosyl)imidazole(3-)  (intracellular)
   Genes: wHa_10880

45. ATP:ADP phosphatransferase (MNXR883_i), EC 2.4.2.12, 2.7.4.6, 3.6.4.10
   ATP + ADP <-> ATP + ADP  (intracellular)
   Genes: wHa_09870

46. ATP:AMP phosphotransferase (MNXR479_i), EC 2.7.4.3
   AMP + ATP <-> 2 ADP  (intracellular)
   Genes: wHa_05590

47. ATP:IDP phosphotransferase (MNXR55766_i), EC 2.7.4.6
   H(+) + ATP + IDP <-> ITP(3-) + ADP  (intracellular)
   Genes: wHa_09870

48. ATP:dIDP phosphotransferase (MNXR55758_i), EC 2.7.4.6
   dIDP + ATP <-> dITP + ADP  (intracellular)
   Genes: wHa_09870

49. ATP:adenosine 5'-phosphotransferase (MNXR486_i), EC 2.7.1.20, 2.7.1.74
   H(+) + AMP + ADP <-> adenosine + ATP  (intracellular)
   Genes: wHa_09000

50. Adenosine 5'-monophosphate phosphohydrolase (MNXR3880_i), EC 3.1.3.1, 3.1.3.2, 3.1.3.31, 3.1.3.5, 3.1.3.6, 3.6.1.11, 3.6.1.5, 3.6.1.9
   adenosine + phosphate <-> AMP + H2O  (intracellular)
   Genes: wHa_09000